modelSCE_Glucoseoxidase (edkerk/pcSecYeastSpecies): Reactions with no subsystem (part 66 of 128)
Organism: Saccharomyces cerevisiae S288C
21269 reactions and 874 genes.

- YKL060C_folding → r_0322_fwd_complex in the cytoplasm. r_0322_fwd_complex_formation, no gene assigned.
- YKL060C_folding → r_0322_rvs_complex in the cytoplasm. r_0322_rvs_complex_formation, no gene assigned.
- YDL246C_folding → r_0323_1_complex in the cytoplasm. r_0323_1_complex_formation, no gene assigned.
- YJR159W_folding → r_0323_2_complex in the cytoplasm. r_0323_2_complex_formation, no gene assigned.
- YHR144C_folding → r_0326_fwd_complex in the cytoplasm. r_0326_fwd_complex_formation, no gene assigned.
- YHR144C_folding → r_0326_rvs_complex in the cytoplasm. r_0326_rvs_complex_formation, no gene assigned.
- YHR144C_folding → r_0327_complex in the cytoplasm. r_0327_complex_formation, no gene assigned.
- YNL141W_folding → r_0328_complex in the cytoplasm. r_0328_complex_formation, no gene assigned.
- YHR068W_folding → r_0331_complex in the cytoplasm. r_0331_complex_formation, no gene assigned.
- YCR036W_folding → r_0332_complex in the cytoplasm. r_0332_complex_formation, no gene assigned.
- YNR057C_folding → r_0335_fwd_complex in the cytoplasm. r_0335_fwd_complex_formation, no gene assigned.
- YNR057C_folding → r_0335_rvs_complex in the cytoplasm. r_0335_rvs_complex_formation, no gene assigned.
- YOR236W_folding → r_0344_complex in the cytoplasm. r_0344_complex_formation, no gene assigned.
- YOR236W_folding → r_0345_complex in the cytoplasm. r_0345_complex_formation, no gene assigned.
- YMR113W_folding → r_0346_complex in the cytoplasm. r_0346_complex_formation, no gene assigned.
- 8 YDL100C_folding → r_0348_complex in the cytoplasm. r_0348_complex_formation, no gene assigned.
- YFL053W_folding → r_0354_1_complex in the cytoplasm. r_0354_1_complex_formation, no gene assigned.
- YML070W_folding → r_0354_2_complex in the cytoplasm. r_0354_2_complex_formation, no gene assigned.
- YJL167W_folding → r_0355_complex in the cytoplasm. r_0355_complex_formation, no gene assigned.
- 4 YKL152C_folding → r_0356_fwd_complex in the cytoplasm. r_0356_fwd_complex_formation, no gene assigned.
- 4 YKL152C_folding → r_0356_rvs_complex in the cytoplasm. r_0356_rvs_complex_formation, no gene assigned.
- YOR163W_folding → r_0357_complex in the cytoplasm. r_0357_complex_formation, no gene assigned.
- YDR017C_folding → r_0358_complex in the cytoplasm. r_0358_complex_formation, no gene assigned.
- YLR172C_folding → r_0359_complex in the cytoplasm. r_0359_complex_formation, no gene assigned.
- YJR069C_folding → r_0364_1_complex in the cytoplasm. r_0364_1_complex_formation, no gene assigned.
- YPL281C_folding → r_0366_1_fwd_complex in the cytoplasm. r_0366_1_fwd_complex_formation, no gene assigned.
- YPL281C_folding → r_0366_1_rvs_complex in the cytoplasm. r_0366_1_rvs_complex_formation, no gene assigned.
- 2 YGR254W_folding → r_0366_2_fwd_complex in the cytoplasm. r_0366_2_fwd_complex_formation, no gene assigned.
- 2 YGR254W_folding → r_0366_2_rvs_complex in the cytoplasm. r_0366_2_rvs_complex_formation, no gene assigned.
- 2 YHR174W_folding → r_0366_3_fwd_complex in the cytoplasm. r_0366_3_fwd_complex_formation, no gene assigned.
- 2 YHR174W_folding → r_0366_3_rvs_complex in the cytoplasm. r_0366_3_rvs_complex_formation, no gene assigned.
- YMR323W_folding → r_0366_4_fwd_complex in the cytoplasm. r_0366_4_fwd_complex_formation, no gene assigned.
- YMR323W_folding → r_0366_4_rvs_complex in the cytoplasm. r_0366_4_rvs_complex_formation, no gene assigned.
- YOR393W_folding → r_0366_5_fwd_complex in the cytoplasm. r_0366_5_fwd_complex_formation, no gene assigned.
- YOR393W_folding → r_0366_5_rvs_complex in the cytoplasm. r_0366_5_rvs_complex_formation, no gene assigned.
- YDR147W_folding → r_0368_1_complex in the cytoplasm. r_0368_1_complex_formation, no gene assigned.
- YLR133W_folding → r_0368_2_complex in the cytoplasm. r_0368_2_complex_formation, no gene assigned.
- 2 YOR126C_folding → r_0369_complex in the cytoplasm. r_0369_complex_formation, no gene assigned.
- 2 YPL069C_folding → r_0373_complex in the cytoplasm. r_0373_complex_formation, no gene assigned.
- YER015W_folding → r_0399_fwd_complex in the cytoplasm. r_0399_fwd_complex_formation, no gene assigned.
- YER015W_folding → r_0399_rvs_complex in the cytoplasm. r_0399_rvs_complex_formation, no gene assigned.
- YER015W_folding → r_0400_fwd_complex in the cytoplasm. r_0400_fwd_complex_formation, no gene assigned.
- YER015W_folding → r_0400_rvs_complex in the cytoplasm. r_0400_rvs_complex_formation, no gene assigned.
- YER015W_folding → r_0402_fwd_complex in the cytoplasm. r_0402_fwd_complex_formation, no gene assigned.
- YER015W_folding → r_0402_rvs_complex in the cytoplasm. r_0402_rvs_complex_formation, no gene assigned.
- YER015W_folding → r_0410_fwd_complex in the cytoplasm. r_0410_fwd_complex_formation, no gene assigned.
- YER015W_folding → r_0410_rvs_complex in the cytoplasm. r_0410_rvs_complex_formation, no gene assigned.
- YER015W_folding → r_0412_fwd_complex in the cytoplasm. r_0412_fwd_complex_formation, no gene assigned.
- YER015W_folding → r_0412_rvs_complex in the cytoplasm. r_0412_rvs_complex_formation, no gene assigned.
- YDL045C_folding → r_0440_complex in the cytoplasm. r_0440_complex_formation, no gene assigned.
- 2 YLR011W_folding → r_0441_complex in the cytoplasm. r_0441_complex_formation, no gene assigned.
- 2 YLR011W_folding → r_0442_complex in the cytoplasm. r_0442_complex_formation, no gene assigned.
- YDL168W_folding → r_0443_complex in the cytoplasm. r_0443_complex_formation, no gene assigned.
- YOR388C_folding → r_0445_complex in the cytoplasm. r_0445_complex_formation, no gene assigned.
- YGR204W_folding → r_0446_fwd_complex in the cytoplasm. r_0446_fwd_complex_formation, no gene assigned.
- YGR204W_folding → r_0446_rvs_complex in the cytoplasm. r_0446_rvs_complex_formation, no gene assigned.
- YLR345W_folding → r_0448_1_complex in the cytoplasm. r_0448_1_complex_formation, no gene assigned.
- YJL155C_folding → r_0448_2_complex in the cytoplasm. r_0448_2_complex_formation, no gene assigned.
- YLR377C_folding → r_0449_complex in the cytoplasm. r_0449_complex_formation, no gene assigned.
- YKL060C_folding → r_0450_fwd_complex in the cytoplasm. r_0450_fwd_complex_formation, no gene assigned.
- YKL060C_folding → r_0450_rvs_complex in the cytoplasm. r_0450_rvs_complex_formation, no gene assigned.
- 4 YPL262W_folding → r_0451_fwd_complex in the cytoplasm. r_0451_fwd_complex_formation, no gene assigned.
- 4 YPL262W_folding → r_0451_rvs_complex in the cytoplasm. r_0451_rvs_complex_formation, no gene assigned.
- 4 YPL262W_folding → r_0452_fwd_complex in the cytoplasm. r_0452_fwd_complex_formation, no gene assigned.
- 4 YPL262W_folding → r_0452_rvs_complex in the cytoplasm. r_0452_rvs_complex_formation, no gene assigned.
- YKL216W_folding → r_0453_complex in the cytoplasm. r_0453_complex_formation, no gene assigned.
- YEL047C_folding → r_0454_fwd_complex in the cytoplasm. r_0454_fwd_complex_formation, no gene assigned.
- YEL047C_folding → r_0454_rvs_complex in the cytoplasm. r_0454_rvs_complex_formation, no gene assigned.
- YEL047C_folding → r_0455_fwd_complex in the cytoplasm. r_0455_fwd_complex_formation, no gene assigned.
- YEL047C_folding → r_0455_rvs_complex in the cytoplasm. r_0455_rvs_complex_formation, no gene assigned.
- YJL101C_folding → r_0460_complex in the cytoplasm. r_0460_complex_formation, no gene assigned.
- YJL167W_folding → r_0462_complex in the cytoplasm. r_0462_complex_formation, no gene assigned.
- YPR184W_folding → r_0463_complex in the cytoplasm. r_0463_complex_formation, no gene assigned.
- YNL241C_folding → r_0466_complex in the cytoplasm. r_0466_complex_formation, no gene assigned.
- YBR196C_folding → r_0467_fwd_complex in the cytoplasm. r_0467_fwd_complex_formation, no gene assigned.
- YBR196C_folding → r_0467_rvs_complex in the cytoplasm. r_0467_rvs_complex_formation, no gene assigned.
- YDR300C_folding → r_0468_complex in the cytoplasm. r_0468_complex_formation, no gene assigned.
- YMR250W_folding → r_0469_complex in the cytoplasm. r_0469_complex_formation, no gene assigned.
- YFL060C_folding → r_0475_1_complex in the cytoplasm. r_0475_1_complex_formation, no gene assigned.
- YNL334C_folding → r_0475_2_complex in the cytoplasm. r_0475_2_complex_formation, no gene assigned.
- 10 YPR035W_folding → r_0476_complex in the cytoplasm. r_0476_complex_formation, no gene assigned.
- YMR084W_folding → r_0477_1_complex in the cytoplasm. r_0477_1_complex_formation, no gene assigned.
- YKL104C_folding → r_0477_2_complex in the cytoplasm. r_0477_2_complex_formation, no gene assigned.
- YOR168W_folding → r_0478_complex in the cytoplasm. r_0478_complex_formation, no gene assigned.
- YGL245W_folding → r_0479_complex in the cytoplasm. r_0479_complex_formation, no gene assigned.
- 2 YNL229C_folding → r_0483_1_fwd_complex in the cytoplasm. r_0483_1_fwd_complex_formation, no gene assigned.
- 2 YNL229C_folding → r_0483_1_rvs_complex in the cytoplasm. r_0483_1_rvs_complex_formation, no gene assigned.
- 2 YOL049W_folding → r_0485_complex in the cytoplasm. r_0485_complex_formation, no gene assigned.
- 4 YGR192C_folding → r_0486_1_fwd_complex in the cytoplasm. r_0486_1_fwd_complex_formation, no gene assigned.
- 4 YGR192C_folding → r_0486_1_rvs_complex in the cytoplasm. r_0486_1_rvs_complex_formation, no gene assigned.
- YJL052W_folding → r_0486_2_fwd_complex in the cytoplasm. r_0486_2_fwd_complex_formation, no gene assigned.
- YJL052W_folding → r_0486_2_rvs_complex in the cytoplasm. r_0486_2_rvs_complex_formation, no gene assigned.
- 4 YJR009C_folding → r_0486_3_fwd_complex in the cytoplasm. r_0486_3_fwd_complex_formation, no gene assigned.
- 4 YJR009C_folding → r_0486_3_rvs_complex in the cytoplasm. r_0486_3_rvs_complex_formation, no gene assigned.
- YOR120W_folding → r_0487_complex in the cytoplasm. r_0487_complex_formation, no gene assigned.
- YHL032C_folding → r_0488_complex in the cytoplasm. r_0488_complex_formation, no gene assigned.
- YER062C_folding → r_0489_1_complex in the cytoplasm. r_0489_1_complex_formation, no gene assigned.
- YIL053W_folding → r_0489_2_complex in the cytoplasm. r_0489_2_complex_formation, no gene assigned.
- 2 YDL022W_folding → r_0491_1_complex in the cytoplasm. r_0491_1_complex_formation, no gene assigned.
- 2 YOL059W_folding → r_0491_2_complex in the cytoplasm. r_0491_2_complex_formation, no gene assigned.
- 2 YOL059W_folding → r_0492_complex in the cytoplasm. r_0492_complex_formation, no gene assigned.
- YPL110C_folding → r_0497_complex in the cytoplasm. r_0497_complex_formation, no gene assigned.
- YLR058C_folding → r_0502_fwd_complex in the cytoplasm. r_0502_fwd_complex_formation, no gene assigned.
- YLR058C_folding → r_0502_rvs_complex in the cytoplasm. r_0502_rvs_complex_formation, no gene assigned.
- 4 YFR015C_folding + YJL137C_folding → r_0510_1_complex in the cytoplasm. r_0510_1_complex_formation, no gene assigned.
- 4 YFR015C_folding + YKR058W_folding → r_0510_2_complex in the cytoplasm. r_0510_2_complex_formation, no gene assigned.
- 2 YPR160W_folding → r_0511_complex in the cytoplasm. r_0511_complex_formation, no gene assigned.
- YBR121C_folding → r_0512_1_complex in the cytoplasm. r_0512_1_complex_formation, no gene assigned.
- YPR081C_folding → r_0512_2_complex in the cytoplasm. r_0512_2_complex_formation, no gene assigned.
- YMR217W_folding → r_0514_complex in the cytoplasm. r_0514_complex_formation, no gene assigned.
- 2 YDL238C_folding → r_0526_complex in the cytoplasm. r_0526_complex_formation, no gene assigned.
- 2 YDR399W_folding → r_0527_complex in the cytoplasm. r_0527_complex_formation, no gene assigned.
- YLR446W_folding → r_0533_1_complex in the cytoplasm. r_0533_1_complex_formation, no gene assigned.
- YFR053C_folding → r_0533_2_complex in the cytoplasm. r_0533_2_complex_formation, no gene assigned.
- YLR446W_folding → r_0534_1_complex in the cytoplasm. r_0534_1_complex_formation, no gene assigned.
- 4 YCL040W_folding → r_0534_2_complex in the cytoplasm. r_0534_2_complex_formation, no gene assigned.
- YFR053C_folding → r_0534_3_complex in the cytoplasm. r_0534_3_complex_formation, no gene assigned.
- YLR446W_folding → r_0535_1_complex in the cytoplasm. r_0535_1_complex_formation, no gene assigned.
- YFR053C_folding → r_0535_2_complex in the cytoplasm. r_0535_2_complex_formation, no gene assigned.
- YCL030C_folding → r_0536_complex in the cytoplasm. r_0536_complex_formation, no gene assigned.
- YFR025C_folding → r_0537_complex in the cytoplasm. r_0537_complex_formation, no gene assigned.
- YIL116W_folding → r_0538_complex in the cytoplasm. r_0538_complex_formation, no gene assigned.
- YPR033C_folding → r_0539_complex in the cytoplasm. r_0539_complex_formation, no gene assigned.
- YPR033C_folding → r_0540_complex in the cytoplasm. r_0540_complex_formation, no gene assigned.
- YDL182W_folding → r_0543_2_complex in the cytoplasm. r_0543_2_complex_formation, no gene assigned.
- YLL062C_folding → r_0544_1_complex in the cytoplasm. r_0544_1_complex_formation, no gene assigned.
- YPL273W_folding → r_0544_2_complex in the cytoplasm. r_0544_2_complex_formation, no gene assigned.
- YHR025W_folding → r_0548_complex in the cytoplasm. r_0548_complex_formation, no gene assigned.
- YNL277W_folding → r_0549_complex in the cytoplasm. r_0549_complex_formation, no gene assigned.
- YDR272W_folding → r_0553_complex in the cytoplasm. r_0553_complex_formation, no gene assigned.
- YPL214C_folding → r_0556_complex in the cytoplasm. r_0556_complex_formation, no gene assigned.
- 2 YOL055C_folding → r_0561_1_complex in the cytoplasm. r_0561_1_complex_formation, no gene assigned.
- YPL258C_folding → r_0561_2_complex in the cytoplasm. r_0561_2_complex_formation, no gene assigned.
- 2 YDR399W_folding → r_0562_complex in the cytoplasm. r_0562_complex_formation, no gene assigned.
- YBR248C_folding → r_0563_complex in the cytoplasm. r_0563_complex_formation, no gene assigned.
- 24 YOR202W_folding → r_0564_complex in the cytoplasm. r_0564_complex_formation, no gene assigned.
- YHR216W_folding → r_0565_1_complex in the cytoplasm. r_0565_1_complex_formation, no gene assigned.
- YLR432W_folding → r_0565_2_complex in the cytoplasm. r_0565_2_complex_formation, no gene assigned.
- YML056C_folding → r_0565_3_complex in the cytoplasm. r_0565_3_complex_formation, no gene assigned.
- YKL211C_folding → r_0566_complex in the cytoplasm. r_0566_complex_formation, no gene assigned.
- YGR087C_folding → r_0567_1_complex in the cytoplasm. r_0567_1_complex_formation, no gene assigned.
- 2 YLR044C_folding → r_0567_2_complex in the cytoplasm. r_0567_2_complex_formation, no gene assigned.
- YLR134W_folding → r_0567_3_complex in the cytoplasm. r_0567_3_complex_formation, no gene assigned.
- YLR028C_folding → r_0570_1_fwd_complex in the cytoplasm. r_0570_1_fwd_complex_formation, no gene assigned.
- YLR028C_folding → r_0570_1_rvs_complex in the cytoplasm. r_0570_1_rvs_complex_formation, no gene assigned.
- YMR120C_folding → r_0570_2_fwd_complex in the cytoplasm. r_0570_2_fwd_complex_formation, no gene assigned.
- YMR120C_folding → r_0570_2_rvs_complex in the cytoplasm. r_0570_2_rvs_complex_formation, no gene assigned.
- 2 YOR126C_folding → r_0656_complex in the cytoplasm. r_0656_complex_formation, no gene assigned.
- 2 YOR126C_folding → r_0657_complex in the cytoplasm. r_0657_complex_formation, no gene assigned.
- YLR174W_folding → r_0659_fwd_complex in the cytoplasm. r_0659_fwd_complex_formation, no gene assigned.
- YLR174W_folding → r_0659_rvs_complex in the cytoplasm. r_0659_rvs_complex_formation, no gene assigned.
- YNL009W_folding → r_0661_complex in the cytoplasm. r_0661_complex_formation, no gene assigned.
- YER065C_folding → r_0662_complex in the cytoplasm. r_0662_complex_formation, no gene assigned.
- YJR148W_folding → r_0663_fwd_complex in the cytoplasm. r_0663_fwd_complex_formation, no gene assigned.
- YJR148W_folding → r_0663_rvs_complex in the cytoplasm. r_0663_rvs_complex_formation, no gene assigned.
- YPL117C_folding → r_0667_fwd_complex in the cytoplasm. r_0667_fwd_complex_formation, no gene assigned.
- YPL117C_folding → r_0667_rvs_complex in the cytoplasm. r_0667_rvs_complex_formation, no gene assigned.
- YLR231C_folding → r_0670_complex in the cytoplasm. r_0670_complex_formation, no gene assigned.
- YEL046C_folding → r_0675_complex in the cytoplasm. r_0675_complex_formation, no gene assigned.
- YBR115C_folding + YGL154C_folding → r_0678_complex in the cytoplasm. r_0678_complex_formation, no gene assigned.
- YDR321W_folding → r_0679_complex in the cytoplasm. r_0679_complex_formation, no gene assigned.
- 2 YLR027C_folding → r_0681_complex in the cytoplasm. r_0681_complex_formation, no gene assigned.
- 2 YLR027C_folding → r_0683_complex in the cytoplasm. r_0683_complex_formation, no gene assigned.
- YER023W_folding → r_0687_complex in the cytoplasm. r_0687_complex_formation, no gene assigned.
- YHR104W_folding → r_0688_1_complex in the cytoplasm. r_0688_1_complex_formation, no gene assigned.
- 2 YOL151W_folding → r_0688_2_complex in the cytoplasm. r_0688_2_complex_formation, no gene assigned.
- YJR159W_folding → r_0691_complex in the cytoplasm. r_0691_complex_formation, no gene assigned.
- YJR078W_folding → r_0694_complex in the cytoplasm. r_0694_complex_formation, no gene assigned.
- YDR403W_folding → r_0695_complex in the cytoplasm. r_0695_complex_formation, no gene assigned.
- 2 YOL151W_folding → r_0696_complex in the cytoplasm. r_0696_complex_formation, no gene assigned.
- YJR148W_folding → r_0699_fwd_complex in the cytoplasm. r_0699_fwd_complex_formation, no gene assigned.
- YJR148W_folding → r_0699_rvs_complex in the cytoplasm. r_0699_rvs_complex_formation, no gene assigned.
- YPL160W_folding → r_0701_complex in the cytoplasm. r_0701_complex_formation, no gene assigned.
- YNL045W_folding → r_0703_fwd_complex in the cytoplasm. r_0703_fwd_complex_formation, no gene assigned.
- YNL045W_folding → r_0703_rvs_complex in the cytoplasm. r_0703_rvs_complex_formation, no gene assigned.
- YNL045W_folding → r_0704_fwd_complex in the cytoplasm. r_0704_fwd_complex_formation, no gene assigned.
- YNL045W_folding → r_0704_rvs_complex in the cytoplasm. r_0704_rvs_complex_formation, no gene assigned.
- YNL045W_folding → r_0705_fwd_complex in the cytoplasm. r_0705_fwd_complex_formation, no gene assigned.
- YNL045W_folding → r_0705_rvs_complex in the cytoplasm. r_0705_rvs_complex_formation, no gene assigned.
- YNL045W_folding → r_0706_fwd_complex in the cytoplasm. r_0706_fwd_complex_formation, no gene assigned.
- YNL045W_folding → r_0706_rvs_complex in the cytoplasm. r_0706_rvs_complex_formation, no gene assigned.
- YNL045W_folding → r_0707_fwd_complex in the cytoplasm. r_0707_fwd_complex_formation, no gene assigned.
- YNL045W_folding → r_0707_rvs_complex in the cytoplasm. r_0707_rvs_complex_formation, no gene assigned.
- YNL045W_folding → r_0708_fwd_complex in the cytoplasm. r_0708_fwd_complex_formation, no gene assigned.
- YNL045W_folding → r_0708_rvs_complex in the cytoplasm. r_0708_rvs_complex_formation, no gene assigned.
- YDR037W_folding → r_0711_complex in the cytoplasm. r_0711_complex_formation, no gene assigned.
- YOL126C_folding → r_0714_fwd_complex in the cytoplasm. r_0714_fwd_complex_formation, no gene assigned.
- YOL126C_folding → r_0714_rvs_complex in the cytoplasm. r_0714_rvs_complex_formation, no gene assigned.
- YIR031C_folding → r_0716_1_complex in the cytoplasm. r_0716_1_complex_formation, no gene assigned.
- YNL117W_folding → r_0716_2_complex in the cytoplasm. r_0716_2_complex_formation, no gene assigned.
- YNL117W_folding → r_0717_complex in the cytoplasm. r_0717_complex_formation, no gene assigned.
- YDL055C_folding → r_0722_complex in the cytoplasm. r_0722_complex_formation, no gene assigned.
- YER003C_folding → r_0723_fwd_complex in the cytoplasm. r_0723_fwd_complex_formation, no gene assigned.
- YER003C_folding → r_0723_rvs_complex in the cytoplasm. r_0723_rvs_complex_formation, no gene assigned.
- YGR204W_folding → r_0725_fwd_complex in the cytoplasm. r_0725_fwd_complex_formation, no gene assigned.
- YGR204W_folding → r_0725_rvs_complex in the cytoplasm. r_0725_rvs_complex_formation, no gene assigned.
- YDR502C_folding → r_0726_1_complex in the cytoplasm. r_0726_1_complex_formation, no gene assigned.
- YLR180W_folding → r_0726_2_complex in the cytoplasm. r_0726_2_complex_formation, no gene assigned.
- 2 YGR264C_folding → r_0729_complex in the cytoplasm. r_0729_complex_formation, no gene assigned.
- 2 YKR080W_folding → r_0731_complex in the cytoplasm. r_0731_complex_formation, no gene assigned.
- YGR204W_folding → r_0732_fwd_complex in the cytoplasm. r_0732_fwd_complex_formation, no gene assigned.
- YGR204W_folding → r_0732_rvs_complex in the cytoplasm. r_0732_rvs_complex_formation, no gene assigned.
- YMR208W_folding → r_0735_complex in the cytoplasm. r_0735_complex_formation, no gene assigned.
- YMR208W_folding → r_0736_complex in the cytoplasm. r_0736_complex_formation, no gene assigned.
- YMR208W_folding → r_0737_complex in the cytoplasm. r_0737_complex_formation, no gene assigned.
- YMR208W_folding → r_0738_complex in the cytoplasm. r_0738_complex_formation, no gene assigned.
- 2 YNR043W_folding → r_0739_complex in the cytoplasm. r_0739_complex_formation, no gene assigned.
- YDR287W_folding → r_0757_1_complex in the cytoplasm. r_0757_1_complex_formation, no gene assigned.
- YHR046C_folding → r_0757_2_complex in the cytoplasm. r_0757_2_complex_formation, no gene assigned.
- 4 YJL153C_folding → r_0758_complex in the cytoplasm. r_0758_complex_formation, no gene assigned.
- 2 YDR428C_folding → r_0762_complex in the cytoplasm. r_0762_complex_formation, no gene assigned.
- YDR403W_folding + YDR402C_folding → r_0763_complex in the cytoplasm. r_0763_complex_formation, no gene assigned.
- YGL067W_folding → r_0764_complex in the cytoplasm. r_0764_complex_formation, no gene assigned.
- YEL041W_folding → r_0765_1_complex in the cytoplasm. r_0765_1_complex_formation, no gene assigned.
- YJR049C_folding → r_0765_2_complex in the cytoplasm. r_0765_2_complex_formation, no gene assigned.
- YEL041W_folding → r_0766_1_complex in the cytoplasm. r_0766_1_complex_formation, no gene assigned.
- YJR049C_folding → r_0766_2_complex in the cytoplasm. r_0766_2_complex_formation, no gene assigned.
- YOR025W_folding → r_0767_4_complex in the cytoplasm. r_0767_4_complex_formation, no gene assigned.
- YEL041W_folding → r_0771_1_complex in the cytoplasm. r_0771_1_complex_formation, no gene assigned.
- YJR049C_folding → r_0771_2_complex in the cytoplasm. r_0771_2_complex_formation, no gene assigned.
- YEL041W_folding → r_0772_1_complex in the cytoplasm. r_0772_1_complex_formation, no gene assigned.
- YJR049C_folding → r_0772_2_complex in the cytoplasm. r_0772_2_complex_formation, no gene assigned.
- YOR209C_folding → r_0774_complex in the cytoplasm. r_0774_complex_formation, no gene assigned.
- YOR209C_folding → r_0775_complex in the cytoplasm. r_0775_complex_formation, no gene assigned.
- YGL037C_folding → r_0781_complex in the cytoplasm. r_0781_complex_formation, no gene assigned.
- YLR285W_folding → r_0782_complex in the cytoplasm. r_0782_complex_formation, no gene assigned.
- 6 YFR047C_folding → r_0786_complex in the cytoplasm. r_0786_complex_formation, no gene assigned.
- 6 YFR047C_folding → r_0787_complex in the cytoplasm. r_0787_complex_formation, no gene assigned.
- 6 YKL067W_folding → r_0795_complex in the cytoplasm. r_0795_complex_formation, no gene assigned.
- 6 YKL067W_folding → r_0796_complex in the cytoplasm. r_0796_complex_formation, no gene assigned.
- 6 YKL067W_folding → r_0797_complex in the cytoplasm. r_0797_complex_formation, no gene assigned.
- 6 YKL067W_folding → r_0798_complex in the cytoplasm. r_0798_complex_formation, no gene assigned.
- 6 YKL067W_folding → r_0799_complex in the cytoplasm. r_0799_complex_formation, no gene assigned.
- 6 YKL067W_folding → r_0800_complex in the cytoplasm. r_0800_complex_formation, no gene assigned.
- 6 YKL067W_folding → r_0801_complex in the cytoplasm. r_0801_complex_formation, no gene assigned.
- 6 YKL067W_folding → r_0802_fwd_complex in the cytoplasm. r_0802_fwd_complex_formation, no gene assigned.
- 6 YKL067W_folding → r_0802_rvs_complex in the cytoplasm. r_0802_rvs_complex_formation, no gene assigned.
- 6 YKL067W_folding → r_0803_fwd_complex in the cytoplasm. r_0803_fwd_complex_formation, no gene assigned.
- 6 YKL067W_folding → r_0803_rvs_complex in the cytoplasm. r_0803_rvs_complex_formation, no gene assigned.
- 6 YKL067W_folding → r_0811_complex in the cytoplasm. r_0811_complex_formation, no gene assigned.
- YLR303W_folding → r_0812_complex in the cytoplasm. r_0812_complex_formation, no gene assigned.
- YLR303W_folding → r_0813_complex in the cytoplasm. r_0813_complex_formation, no gene assigned.
- YLL058W_folding → r_0815_1_fwd_complex in the cytoplasm. r_0815_1_fwd_complex_formation, no gene assigned.
- YLL058W_folding → r_0815_1_rvs_complex in the cytoplasm. r_0815_1_rvs_complex_formation, no gene assigned.
- YJL088W_folding → r_0816_complex in the cytoplasm. r_0816_complex_formation, no gene assigned.
- YKL184W_folding → r_0817_complex in the cytoplasm. r_0817_complex_formation, no gene assigned.
- YLR438W_folding → r_0819_complex in the cytoplasm. r_0819_complex_formation, no gene assigned.
- 2 YMR271C_folding → r_0820_2_fwd_complex in the cytoplasm. r_0820_2_fwd_complex_formation, no gene assigned.
- 2 YMR271C_folding → r_0820_2_rvs_complex in the cytoplasm. r_0820_2_rvs_complex_formation, no gene assigned.
- 2 YEL021W_folding → r_0821_complex in the cytoplasm. r_0821_complex_formation, no gene assigned.
- YGR277C_folding → r_0841_complex in the cytoplasm. r_0841_complex_formation, no gene assigned.
- YDR531W_folding → r_0842_complex in the cytoplasm. r_0842_complex_formation, no gene assigned.
- YIL145C_folding → r_0843_complex in the cytoplasm. r_0843_complex_formation, no gene assigned.
- YGL202W_folding → r_0851_fwd_complex in the cytoplasm. r_0851_fwd_complex_formation, no gene assigned.
- YGL202W_folding → r_0851_rvs_complex in the cytoplasm. r_0851_rvs_complex_formation, no gene assigned.
- YFL022C_folding + YLR060W_folding → r_0852_complex in the cytoplasm. r_0852_complex_formation, no gene assigned.
- YDR380W_folding → r_0854_complex in the cytoplasm. r_0854_complex_formation, no gene assigned.
- YGL234W_folding → r_0855_complex in the cytoplasm. r_0855_complex_formation, no gene assigned.
- YKR097W_folding → r_0884_complex in the cytoplasm. r_0884_complex_formation, no gene assigned.
- YGR007W_folding → r_0885_complex in the cytoplasm. r_0885_complex_formation, no gene assigned.
- 4 YMR205C_folding → r_0886_1_complex in the cytoplasm. r_0886_1_complex_formation, no gene assigned.
- 4 YMR205C_folding + 4 YGR240C_folding → r_0886_2_complex in the cytoplasm. r_0886_2_complex_formation, no gene assigned.
- 4 YMR205C_folding → r_0887_1_complex in the cytoplasm. r_0887_1_complex_formation, no gene assigned.
- 4 YMR205C_folding + 4 YGR240C_folding → r_0887_2_complex in the cytoplasm. r_0887_2_complex_formation, no gene assigned.
- YMR105C_folding → r_0888_1_fwd_complex in the cytoplasm. r_0888_1_fwd_complex_formation, no gene assigned.
- YMR105C_folding → r_0888_1_rvs_complex in the cytoplasm. r_0888_1_rvs_complex_formation, no gene assigned.
- YKL127W_folding → r_0888_2_fwd_complex in the cytoplasm. r_0888_2_fwd_complex_formation, no gene assigned.
- YKL127W_folding → r_0888_2_rvs_complex in the cytoplasm. r_0888_2_rvs_complex_formation, no gene assigned.
- 2 YGR256W_folding → r_0889_1_complex in the cytoplasm. r_0889_1_complex_formation, no gene assigned.
- 2 YHR183W_folding → r_0889_2_complex in the cytoplasm. r_0889_2_complex_formation, no gene assigned.
- YER081W_folding → r_0891_1_complex in the cytoplasm. r_0891_1_complex_formation, no gene assigned.
- YIL074C_folding → r_0891_2_complex in the cytoplasm. r_0891_2_complex_formation, no gene assigned.
- YCR012W_folding → r_0892_fwd_complex in the cytoplasm. r_0892_fwd_complex_formation, no gene assigned.
- YCR012W_folding → r_0892_rvs_complex in the cytoplasm. r_0892_rvs_complex_formation, no gene assigned.
- YOR283W_folding → r_0893_1_fwd_complex in the cytoplasm. r_0893_1_fwd_complex_formation, no gene assigned.
- YOR283W_folding → r_0893_1_rvs_complex in the cytoplasm. r_0893_1_rvs_complex_formation, no gene assigned.
- 4 YKL152C_folding → r_0893_2_fwd_complex in the cytoplasm. r_0893_2_fwd_complex_formation, no gene assigned.
- 4 YKL152C_folding → r_0893_2_rvs_complex in the cytoplasm. r_0893_2_rvs_complex_formation, no gene assigned.
- YFL045C_folding → r_0902_fwd_complex in the cytoplasm. r_0902_fwd_complex_formation, no gene assigned.
- YFL045C_folding → r_0902_rvs_complex in the cytoplasm. r_0902_rvs_complex_formation, no gene assigned.
- 2 YOL055C_folding → r_0903_1_complex in the cytoplasm. r_0903_1_complex_formation, no gene assigned.
- YPL258C_folding → r_0903_2_complex in the cytoplasm. r_0903_2_complex_formation, no gene assigned.
- YMR220W_folding → r_0904_complex in the cytoplasm. r_0904_complex_formation, no gene assigned.
- 2 YIL083C_folding → r_0905_complex in the cytoplasm. r_0905_complex_formation, no gene assigned.
- YKL088W_folding + YOR054C_folding → r_0906_3_complex in the cytoplasm. r_0906_3_complex_formation, no gene assigned.
- YKL088W_folding → r_0906_4_complex in the cytoplasm. r_0906_4_complex_formation, no gene assigned.
- YKL127W_folding → r_0907_1_fwd_complex in the cytoplasm. r_0907_1_fwd_complex_formation, no gene assigned.
- YKL127W_folding → r_0907_1_rvs_complex in the cytoplasm. r_0907_1_rvs_complex_formation, no gene assigned.
- YMR105C_folding → r_0907_2_fwd_complex in the cytoplasm. r_0907_2_fwd_complex_formation, no gene assigned.
- YMR105C_folding → r_0907_2_rvs_complex in the cytoplasm. r_0907_2_rvs_complex_formation, no gene assigned.
- YMR278W_folding → r_0907_3_fwd_complex in the cytoplasm. r_0907_3_fwd_complex_formation, no gene assigned.
- YMR278W_folding → r_0907_3_rvs_complex in the cytoplasm. r_0907_3_rvs_complex_formation, no gene assigned.
- YCL030C_folding → r_0909_complex in the cytoplasm. r_0909_complex_formation, no gene assigned.
- YCL030C_folding → r_0910_complex in the cytoplasm. r_0910_complex_formation, no gene assigned.
- YOR128C_folding → r_0911_complex in the cytoplasm. r_0911_complex_formation, no gene assigned.
- YLR028C_folding → r_0912_1_fwd_complex in the cytoplasm. r_0912_1_fwd_complex_formation, no gene assigned.
- YLR028C_folding → r_0912_1_rvs_complex in the cytoplasm. r_0912_1_rvs_complex_formation, no gene assigned.
- YMR120C_folding → r_0912_2_fwd_complex in the cytoplasm. r_0912_2_fwd_complex_formation, no gene assigned.
- YMR120C_folding → r_0912_2_rvs_complex in the cytoplasm. r_0912_2_rvs_complex_formation, no gene assigned.
- YDR007W_folding → r_0913_complex in the cytoplasm. r_0913_complex_formation, no gene assigned.
- YGL234W_folding → r_0914_complex in the cytoplasm. r_0914_complex_formation, no gene assigned.
- YMR300C_folding → r_0915_complex in the cytoplasm. r_0915_complex_formation, no gene assigned.
- YKL181W_folding + YER099C_folding → r_0916_1_complex in the cytoplasm. r_0916_1_complex_formation, no gene assigned.
- YKL181W_folding + YHL011C_folding → r_0916_2_complex in the cytoplasm. r_0916_2_complex_formation, no gene assigned.
- YER099C_folding + YOL061W_folding → r_0916_4_complex in the cytoplasm. r_0916_4_complex_formation, no gene assigned.
- YOR184W_folding → r_0918_complex in the cytoplasm. r_0918_complex_formation, no gene assigned.
- YDR402C_folding → r_0920_complex in the cytoplasm. r_0920_complex_formation, no gene assigned.
- 2 YMR020W_folding → r_0929_complex in the cytoplasm. r_0929_complex_formation, no gene assigned.
- 2 YMR020W_folding → r_0936_complex in the cytoplasm. r_0936_complex_formation, no gene assigned.
- 2 YMR020W_folding → r_0937_complex in the cytoplasm. r_0937_complex_formation, no gene assigned.
- YNL316C_folding → r_0938_complex in the cytoplasm. r_0938_complex_formation, no gene assigned.
- YBR166C_folding → r_0939_complex in the cytoplasm. r_0939_complex_formation, no gene assigned.
- YHR020W_folding → r_0941_complex in the cytoplasm. r_0941_complex_formation, no gene assigned.
- YLR017W_folding + YDR400W_folding + YLR209C_folding → r_0943_complex in the cytoplasm. r_0943_complex_formation, no gene assigned.
- YLR209C_folding → r_0949_fwd_complex in the cytoplasm. r_0949_fwd_complex_formation, no gene assigned.
- YLR209C_folding → r_0949_rvs_complex in the cytoplasm. r_0949_rvs_complex_formation, no gene assigned.
- YLR209C_folding → r_0950_fwd_complex in the cytoplasm. r_0950_fwd_complex_formation, no gene assigned.
- YLR209C_folding → r_0950_rvs_complex in the cytoplasm. r_0950_rvs_complex_formation, no gene assigned.
- YLR209C_folding → r_0951_fwd_complex in the cytoplasm. r_0951_fwd_complex_formation, no gene assigned.
- YLR209C_folding → r_0951_rvs_complex in the cytoplasm. r_0951_rvs_complex_formation, no gene assigned.
- YER023W_folding → r_0957_complex in the cytoplasm. r_0957_complex_formation, no gene assigned.
- YBR218C_folding → r_0958_1_complex in the cytoplasm. r_0958_1_complex_formation, no gene assigned.
- YGL062W_folding → r_0958_2_complex in the cytoplasm. r_0958_2_complex_formation, no gene assigned.
- YGR087C_folding → r_0959_1_complex in the cytoplasm. r_0959_1_complex_formation, no gene assigned.
- 2 YLR044C_folding → r_0959_2_complex in the cytoplasm. r_0959_2_complex_formation, no gene assigned.
- YLR134W_folding → r_0959_3_complex in the cytoplasm. r_0959_3_complex_formation, no gene assigned.
- YGR087C_folding → r_0960_1_complex in the cytoplasm. r_0960_1_complex_formation, no gene assigned.
- 2 YLR044C_folding → r_0960_2_complex in the cytoplasm. r_0960_2_complex_formation, no gene assigned.
- YLR134W_folding → r_0960_3_complex in the cytoplasm. r_0960_3_complex_formation, no gene assigned.
- 4 YOR347C_folding → r_0962_2_complex in the cytoplasm. r_0962_2_complex_formation, no gene assigned.
- YBR256C_folding → r_0968_complex in the cytoplasm. r_0968_complex_formation, no gene assigned.
- YCR036W_folding → r_0969_complex in the cytoplasm. r_0969_complex_formation, no gene assigned.
- YJL121C_folding → r_0984_fwd_complex in the cytoplasm. r_0984_fwd_complex_formation, no gene assigned.
- YJL121C_folding → r_0984_rvs_complex in the cytoplasm. r_0984_rvs_complex_formation, no gene assigned.
- 4 YJL068C_folding → r_0987_fwd_complex in the cytoplasm. r_0987_fwd_complex_formation, no gene assigned.
- 4 YJL068C_folding → r_0987_rvs_complex in the cytoplasm. r_0987_rvs_complex_formation, no gene assigned.
- 2 YIR034C_folding → r_0988_complex in the cytoplasm. r_0988_complex_formation, no gene assigned.
- 2 YNR050C_folding → r_0989_complex in the cytoplasm. r_0989_complex_formation, no gene assigned.
- YKL060C_folding → r_0990_fwd_complex in the cytoplasm. r_0990_fwd_complex_formation, no gene assigned.
- YKL060C_folding → r_0990_rvs_complex in the cytoplasm. r_0990_rvs_complex_formation, no gene assigned.
- YDL040C_folding + YHR013C_folding + YGR147C_folding → r_0992_1_complex in the cytoplasm. r_0992_1_complex_formation, no gene assigned.
- YDL040C_folding + YGR147C_folding → r_0992_2_complex in the cytoplasm. r_0992_2_complex_formation, no gene assigned.
- YDR023W_folding → r_0995_1_complex in the cytoplasm. r_0995_1_complex_formation, no gene assigned.
- YDR127W_folding → r_0996_complex in the cytoplasm. r_0996_complex_formation, no gene assigned.
- YDR127W_folding → r_0997_complex in the cytoplasm. r_0997_complex_formation, no gene assigned.
- 2 YBR213W_folding → r_0998_complex in the cytoplasm. r_0998_complex_formation, no gene assigned.
- 2 YBR213W_folding → r_0999_complex in the cytoplasm. r_0999_complex_formation, no gene assigned.
- YEL047C_folding → r_1000_fwd_complex in the cytoplasm. r_1000_fwd_complex_formation, no gene assigned.
- YEL047C_folding → r_1000_rvs_complex in the cytoplasm. r_1000_rvs_complex_formation, no gene assigned.
- YLR146C_folding → r_1002_complex in the cytoplasm. r_1002_complex_formation, no gene assigned.
- 6 YJR010W_folding → r_1025_complex in the cytoplasm. r_1025_complex_formation, no gene assigned.
- 2 YFR030W_folding + 2 YJR137C_folding → r_1027_complex in the cytoplasm. r_1027_complex_formation, no gene assigned.
- YLL057C_folding → r_1029_complex in the cytoplasm. r_1029_complex_formation, no gene assigned.
- 2 YOR143C_folding → r_1034_complex in the cytoplasm. r_1034_complex_formation, no gene assigned.
- 2 YOR143C_folding → r_1035_complex in the cytoplasm. r_1035_complex_formation, no gene assigned.
- YPL214C_folding → r_1036_complex in the cytoplasm. r_1036_complex_formation, no gene assigned.
- YEL046C_folding → r_1040_complex in the cytoplasm. r_1040_complex_formation, no gene assigned.
- YIL078W_folding → r_1042_complex in the cytoplasm. r_1042_complex_formation, no gene assigned.
- YER175C_folding → r_1046_complex in the cytoplasm. r_1046_complex_formation, no gene assigned.
- 2 YPR074C_folding → r_1049_2_fwd_complex in the cytoplasm. r_1049_2_fwd_complex_formation, no gene assigned.
- 2 YPR074C_folding → r_1049_2_rvs_complex in the cytoplasm. r_1049_2_rvs_complex_formation, no gene assigned.
- 2 YPR074C_folding → r_1050_2_fwd_complex in the cytoplasm. r_1050_2_fwd_complex_formation, no gene assigned.
- 2 YPR074C_folding → r_1050_2_rvs_complex in the cytoplasm. r_1050_2_rvs_complex_formation, no gene assigned.
- YBR126C_folding + YDR074W_folding + YML100W_folding → r_1051_1_complex in the cytoplasm. r_1051_1_complex_formation, no gene assigned.
- YBR126C_folding + YDR074W_folding + YMR261C_folding → r_1051_2_complex in the cytoplasm. r_1051_2_complex_formation, no gene assigned.
- 2 YDR050C_folding → r_1054_fwd_complex in the cytoplasm. r_1054_fwd_complex_formation, no gene assigned.
- 2 YDR050C_folding → r_1054_rvs_complex in the cytoplasm. r_1054_rvs_complex_formation, no gene assigned.